One subsystem of Path2Models BMID000000142275, a genome-scale metabolic model of Pyrococcus furiosus COM1: 30 reactions and 21 genes.
The model assigns no subsystems; reactions are grouped by the KEGG pathway of their KEGG reaction, so a group may be only a fragment of its pathway. Arrows are two-way because the pipeline did not curate directions.

reaction | equation | compartment | EC | gene rule | PMID
2-(Nomega-L-arginino)succinate arginine-lyase (fumarate-forming) | L-argininium(1+) + fumarate(2-) <-> (N(omega)-L-arginino)succinate(1-) | intracellular | 4.3.2.1 | argH [PFC_00100] | -
L-Citrulline:L-aspartate ligase (AMP-forming) | H(+) + diphosphate(3-) + AMP + (N(omega)-L-arginino)succinate(1-) <-> L-citrulline zwitterion + ATP + L-aspartate(1-) | intracellular | 6.3.4.5 | PFC_RS00095 [PFC_00095] | -
Carbamoyl-phosphate:L-ornithine carbamoyltransferase | H(+) + L-citrulline zwitterion + phosphate <-> L-ornithinium(1+) + carbamoyl phosphate(2-) | intracellular | 2.1.3.3 | argF [PFC_02100] | -
N2-Acetyl-L-ornithine amidohydrolase | H2O + N(2)-acetyl-L-ornithine zwitterion <-> L-ornithinium(1+) + acetate | intracellular | 3.5.1.14, 3.5.1.16 | PFC_RS05025 [PFC_05145] | -
N2-Acetyl-L-ornithine:L-glutamate N-acetyltransferase | L-ornithinium(1+) + N-acetyl-L-glutamate(2-) <-> N(2)-acetyl-L-ornithine zwitterion + L-glutamate | intracellular | 2.3.1.35 | PFC_RS05025 [PFC_05145] | -
N2-Acetyl-L-ornithine:2-oxoglutarate aminotransferase | 2-oxoglutarate + N(2)-acetyl-L-ornithine zwitterion <-> 2-acetamido-5-oxopentanoate + L-glutamate | intracellular | 2.6.1.11 | PFC_RS10070 [PFC_10180] | -
N-acetyl-L-glutamate-5-semialdehyde:NADP+ 5-oxidoreductase (phosphrylating) | H(+) + N-acetyl-L-gamma-glutamyl phosphate(3-) + NADPH <-> 2-acetamido-5-oxopentanoate + NADP(+) + phosphate | intracellular | 1.2.1.38 | argC [PFC_10190] | -
L-Glutamate:NADP+ oxidoreductase (deaminating) | H2O + NADP(+) + L-glutamate <-> H(+) + NH4(+) + 2-oxoglutarate + NADPH | intracellular | 1.4.1.13, 1.4.1.2, 1.4.1.3, 1.4.1.4 | gdhA [PFC_07240] or PFC_RS01740 [PFC_01730] or gltA [PFC_05850] or gltA [PFC_09035] or PFC_RS09215 [PFC_09330] or PFC_RS09985 [PFC_10095] | -
L-glutamate:NAD+ oxidoreductase (deaminating) | H2O + NAD(+) + L-glutamate <-> H(+) + NADH(2-) + NH4(+) + 2-oxoglutarate | intracellular | 1.4.1.2, 1.4.1.3, 1.4.1.4 | gdhA [PFC_07240] or PFC_RS01740 [PFC_01730] or gltA [PFC_05850] or gltA [PFC_09035] or PFC_RS09215 [PFC_09330] or PFC_RS09985 [PFC_10095] | -
L-erythro-4-hydroxyglutamate:2-oxoglutarate aminotransferase | 2-oxoglutarate + 4-hydroxy-L-glutamate(1-) <-> L-glutamate + D-4-hydroxy-2-oxoglutarate | intracellular | 2.6.1.1, 2.6.1.23 | PFC_RS01740 [PFC_01730] or PFC_RS09985 [PFC_10095] | -
D-4-Hydroxy-2-oxoglutarate glyoxylate-lyase | pyruvate + glyoxylate <-> D-4-hydroxy-2-oxoglutarate | intracellular | 4.1.1.3, 4.1.2.14, 4.1.3.16 | PFC_RS02510 [PFC_02530] | -
D-Aspartate:2-oxoglutarate aminotransferase | 4-hydroxy-L-glutamate(1-) + oxaloacetate <-> D-4-hydroxy-2-oxoglutarate + D-aspartate(1-) | intracellular | 2.6.1.21 | PFC_RS01740 [PFC_01730] or PFC_RS09985 [PFC_10095] | -
L-Glutamate:ammonia ligase (ADP-forming) | H(+) + L-glutamine zwitterion + ADP + phosphate <-> NH4(+) + ATP + L-glutamate | intracellular | 6.3.1.2 | glnA [PFC_01365] | -
L-Glutamine amidohydrolase | H2O + L-glutamine zwitterion <-> NH4(+) + L-glutamate | intracellular | 1.4.1.13, 1.4.7.1, 3.5.1.2, 3.5.1.38, 4.3.3.6, 6.3.5.4, 6.3.5.5 | glnA [PFC_01365] | -
ATP:carbamate phosphotransferase | 2 H(+) + carbamoyl phosphate(2-) + ADP <-> CO(2) + NH4(+) + ATP | intracellular | 2.7.2.2 | arcC [PFC_02540] | -
S-adenosyl-L-methionine carboxy-lyase [(5-deoxy-5-adenosyl)(3-aminopropyl)methylsulfonium-forming] | H(+) + S-adenosyl-L-methionine <-> CO(2) + S-adenosylmethioninaminium | intracellular | 4.1.1.50 | speD [PFC_08930] | -
S-adenosylmethioninamine:putrescine 3-aminopropyltransferase | H(+) + spermidine(3+) + 5'-S-methyl-5'-thioadenosine <-> putrescine + S-adenosylmethioninaminium | intracellular | 2.5.1.16 | speE [PFC_07565] | -
S-adenosylmethioninamine:spermidine 3-aminopropyltransferase | H(+) + 5'-S-methyl-5'-thioadenosine + spermine(4+) <-> spermidine(3+) + S-adenosylmethioninaminium | intracellular | 2.5.1.16, 2.5.1.22 | speE [PFC_07565] | -
Agmatine amidinohydrolase | H2O + agmatinium(2+) <-> urea + putrescine | intracellular | 3.5.3.11 | speB [PFC_08795] | -
L-arginine carboxy-lyase (agmatine-forming) | H(+) + L-argininium(1+) <-> CO(2) + agmatinium(2+) | intracellular | 4.1.1.19 | PFC_RS10400 [PFC_10490] | -
Carbon-dioxide:ammonia ligase (ADP-forming,carbamate-phosphorylating) | 3 H(+) + carbamoyl phosphate(2-) + 2 ADP + phosphate <-> CO(2) + NH4(+) + H2O + 2 ATP | intracellular | 6.3.4.16 | arcC [PFC_02540] | -
4-Guanidinobutanamide amidohydrolase | H2O + 4-guanidiniumylbutanamide(1+) <-> 4-guanidinobutanoic acid zwitterion + NH4(+) | intracellular | 3.5.1.4 | PFC_RS04590 [PFC_04720] | -
L-Proline:NAD+ 5-oxidoreductase | H(+) + H(+) + NADH(2-) + (S)-1-pyrroline-5-carboxylate <-> L-proline + NAD(+) | intracellular | 1.5.1.2, 1.5.99.8 | proC [PFC_10030] | -
trans-4-Hydroxy-L-proline:NAD+ 5-oxidoreductase | H(+) + H(+) + NADH(2-) + 1-pyrroline-3-hydroxy-5-carboxylate <-> NAD(+) + trans-4-hydroxy-L-proline zwitterion | intracellular | 1.5.1.12, 1.5.1.2 | proC [PFC_10030] | -
trans-4-Hydroxy-L-proline:NADP+ 5-oxidoreductase | H(+) + H(+) + NADPH + 1-pyrroline-3-hydroxy-5-carboxylate <-> NADP(+) + trans-4-hydroxy-L-proline zwitterion | intracellular | 1.5.1.12, 1.5.1.2 | proC [PFC_10030] | -
trans-4-Hydroxy-L-proline:(acceptor) oxidoreductase | H(+) + FADH2 + 1-pyrroline-3-hydroxy-5-carboxylate <-> trans-4-hydroxy-L-proline zwitterion + FAD | intracellular | 1.5.-.-, 1.5.1.12, 1.5.99.8 | proC [PFC_10030] | -
L-Proline:NADP+ 5-oxidoreductase | 2 H(+) + (S)-1-pyrroline-5-carboxylate + NADPH <-> L-proline + NADP(+) | intracellular | 1.5.1.2 | proC [PFC_10030] | -
L-proline:(acceptor) oxidoreductase | H(+) + AH2 + (S)-1-pyrroline-5-carboxylate <-> L-proline + an oxidized electron acceptor | intracellular | 1.5.99.8 | proC [PFC_10030] | -
N-acetyl-L-citrulline amidohydrolase | H2O + N-acetyl-L-citrullinate <-> L-citrulline zwitterion + acetate | intracellular | 3.5.1.16, 3.5.1.- | PFC_RS05025 [PFC_05145] | -
ATP:N-acetyl-L-glutamate 5-phosphotransferase | ATP + N-acetyl-L-glutamate(2-) <-> N-acetyl-L-gamma-glutamyl phosphate(3-) + ADP | intracellular | 2.7.2.8 | PFC_RS10075 [PFC_10185] | -

Subsystem: Arginine and proline metabolism